Glycine, serine and threonine metabolism in Methanosarcina barkeri MS
Subsystem of Methanosarcina barkeri MS_GCF_000970025.1.seed (wupeng1998/PEAR), a genome-scale metabolic model of Methanosarcina barkeri MS. It holds 14 reactions and 16 genes.
The model file names no subsystems; reactions are grouped by the subsystem or pathway that their identifiers have in BiGG, VMH, KEGG or MetaCyc, so a group may be only a fragment of its pathway.

reaction | equation | compartment | EC | gene rule | PMID
ATP:L-aspartate 4-phosphotransferase | ATP + L-Aspartate ⇌ ADP + 4-Phospho-L-aspartate | cytosol | 2.7.2.4 | MSBRM_RS00715 | -
L-Aspartate-4-semialdehyde:NADP+ oxidoreductase (phosphorylating) | NADPH + H+ + 4-Phospho-L-aspartate → NADP + Phosphate + L-Aspartate4-semialdehyde | cytosol | 1.2.1.11 | asd | -
L-Homoserine:NAD+ oxidoreductase | NAD + L-Homoserine ⇌ NADH + H+ + L-Aspartate4-semialdehyde | cytosol | 1.1.1.3 | MSBRM_RS05470 | -
L-Homoserine:NADP+ oxidoreductase | NADP + L-Homoserine ⇌ NADPH + H+ + L-Aspartate4-semialdehyde | cytosol | 1.1.1.3 | MSBRM_RS05470 | -
O-phospho-L-serine phosphohydrolase | H2O + phosphoserine → Phosphate + L-Serine | cytosol | 3.1.3.3 | MSBRM_RS17705 or serB or MSBRM_RS15180 | -
5,10-Methylenetetrahydrofolate:glycine hydroxymethyltransferase | H2O + Glycine + 5-10-Methylenetetrahydrofolate ⇌ L-Serine + Tetrahydrofolate | cytosol | 2.1.2.1 | glyA | -
L-serine hydro-lyase [adding 1-C-(indol-3-yl)glycerol 3-phosphate; L-tryptophan and glyceraldehyde-3-phosphate-forming] | L-Serine + Indoleglycerol phosphate → H2O + L-Tryptophan + Glyceraldehyde3-phosphate | cytosol | 4.2.1.20 | trpB and trpA | -
L-serine hydro-lyase (adding homocysteine; L-cystathionine-forming) | L-Serine + Homocysteine → H2O + (2R)-2-azaniumyl-4-{[(2R)-2-azaniumyl-2-carboxylatoethyl]sulfanyl}butanoate | cytosol | 4.2.1.22 | - | -
3-Phospho-D-glycerate:NAD+ 2-oxidoreductase | NAD + 3-Phosphoglycerate ⇌ NADH + H+ + 3-Phosphonooxypyruvate | cytosol | 1.1.1.95 | serA | -
3-Phosphoserine:2-oxoglutarate aminotransferase | 2-Oxoglutarate + phosphoserine ⇌ L-Glutamate + 3-Phosphonooxypyruvate | cytosol | 2.6.1.52 | MSBRM_RS10055 | -
choline dehydrogenase | NAD + Choline ⇌ NADH + H+ + Betaine aldehyde | cytosol | 1.1.1.1 | MSBRM_RS01440 or MSBRM_RS20960 or WP_203225583.1 or MSBRM_RS08890 | -
ATP:L-homoserine O-phosphotransferase | ATP + L-Homoserine → ADP + H+ + O-Phospho-L-homoserine | cytosol | 2.7.1.39 | - | -
O-phospho-L-homoserine phosphate-lyase (adding water;L-threonine-forming) | H2O + O-Phospho-L-homoserine → Phosphate + L-Threonine | cytosol | 4.2.3.1, 4.2.99.2 | thrC | -
L-threonine acetaldehyde-lyase (glycine-forming) | L-Threonine → Glycine + Acetaldehyde | cytosol | 4.1.2.5 | - | -